Amino sugar and nucleotide sugar metabolism in Companilactobacillus paralimentarius
Subsystem of Lactobacillus paralimentarius DSM 19674 (Tjmoutinho/Lactobacillus), a genome-scale metabolic model of Companilactobacillus paralimentarius. It holds 13 reactions and 13 genes.
The model file names no subsystems; reactions are grouped by the subsystem or pathway that their identifiers have in BiGG, VMH, KEGG or MetaCyc, so a group may be only a fragment of its pathway.

1. ATP:L-arabinose 1-phosphotransferase, EC 2.7.1.46
   ATP + L-Arabinose <=> ADP + H+ + beta-L-Arabinose 1-phosphate  (cytosol)
   Genes: 1423788_._3_._peg_._2053

2. CDP-3,6-dideoxy-D-glucose 2-epimerase, EC 5.1.3.10
   CDPparatose <=> CDPtyvelose  (cytosol)
   Genes: 1423788_._3_._peg_._2655

3. N-Acetyl-D-glucosamine 6-phosphate 2-epimerase, EC 5.1.3.9
   N-Acetyl-D-glucosamine 6-phosphate <=> N-Acetylmannosamine 6-phosphate  (cytosol)
   Genes: 1423788_._3_._peg_._171

4. ATP:N-acyl-D-mannosamine 6-phosphotransferase, EC 2.7.1.60
   ATP + N-Acetyl-D-mannosamine <=> ADP + H+ + N-Acetylmannosamine 6-phosphate  (cytosol)
   Genes: 1423788_._3_._peg_._140 or 1423788_._3_._peg_._143

5. UDP-N-acetylmuramate:NADP+ oxidoreductase, EC 1.1.1.158, 1.3.1.98
   NADP + UDP-MurNAc <=> NADPH + H+ + UDP-N-acetylglucosamine enolpyruvate  (cytosol)
   Genes: 1423788_._3_._peg_._1496

6. Phosphoenolpyruvate:UDP-N-acetyl-D-glucosamine 1-carboxyvinyl-transferase, EC 2.5.1.7
   UDP-N-acetylglucosamine + Phosphoenolpyruvate <=> Phosphate + UDP-N-acetylglucosamine enolpyruvate  (cytosol)
   Genes: 1423788_._3_._peg_._1720 or 1423788_._3_._peg_._232

7. Acetyl-CoA:D-glucosamine-1-phosphate N-acetyltransferase, EC 2.3.1.157
   Acetyl-CoA + D-Glucosamine1-phosphate => CoA + H+ + N-Acetyl-D-glucosamine1-phosphate  (cytosol)
   Genes: 1423788_._3_._peg_._222 and 1423788_._3_._peg_._222

8. UTP:N-acetyl-alpha-D-glucosamine-1-phosphate uridylyltransferase, EC 2.7.7.23
   UTP + N-Acetyl-D-glucosamine1-phosphate <=> PPi + UDP-N-acetylglucosamine  (cytosol)
   Genes: 1423788_._3_._peg_._222 and 1423788_._3_._peg_._222

9. UDP-N-acetyl-D-glucosamine 2-epimerase, EC 3.2.1.183, 5.1.3.14
   H2O + UDP-N-acetylglucosamine => UDP + N-Acetyl-D-mannosamine  (cytosol)
   Genes: 1423788_._3_._peg_._2655

10. UDP-N-acetyl-D-glucosamine 4-epimerase, EC 5.1.3.2, 5.1.3.7
   UDP-N-acetylglucosamine <=> UDP-N-acetyl-D-galactosamine  (cytosol)
   Genes: 1423788_._3_._peg_._1221

11. UDP-N-acetyl-D-glucosamine 2-epimerase, EC 5.1.3.14
   UDP-N-acetylglucosamine <=> UDP-N-acetyl-D-mannosamine  (cytosol)
   Genes: 1423788_._3_._peg_._2655

12. D-Glucosamine 1-phosphate 1,6-phosphomutase, EC 5.4.2.10
   D-Glucosamine1-phosphate <=> D-Glucosamine phosphate  (cytosol)
   Genes: 1423788_._3_._peg_._1500 or 1423788_._3_._peg_._2806

13. D-glucosamine-6-phosphate aminohydrolase (ketol isomerizing), EC 3.5.99.6
   H2O + D-Glucosamine phosphate => NH3 + D-fructose-6-phosphate  (cytosol)
   Genes: 1423788_._3_._peg_._726